Fatty Acid Metabolism in Limosilactobacillus reuteri
Subsystem of Lreu_LTH5448 (Lactobacillus_reuteri_MM41A_GEM), a genome-scale metabolic model of Limosilactobacillus reuteri. It holds 3 reactions and 1 gene.
The model file names no subsystems; reactions are grouped by the subsystem or pathway that their identifiers have in BiGG, VMH, KEGG or MetaCyc, so a group may be only a fragment of its pathway.

reaction | equation | compartment | EC | gene rule | PMID
FA180ACPH: fatty-acyl-ACP hydrolase | H2O + Octadecanoyl-ACP (n-C18:0ACP) ⇌ Acyl carrier protein + H+ + octadecanoate (n-C18:0) | cytosol | 3.1.2.14 | HN00_RS00930 | -
FA181ACPH: fatty-acyl-ACP hydrolase | H2O + Cis Octadec 2 enoyl acyl carrier protein ⇌ Acyl carrier protein + H+ + octadecenoate (n-C18:1) | cytosol | 3.1.2.14 | HN00_RS00930 | -
FA182ACPH: fatty-acyl-ACP hydrolase | H2O + Octadecynoyl-ACP (n-C18:2ACP) ⇌ Acyl carrier protein + H+ + octadecynoate (n-C18:2) | cytosol | - | HN00_RS00930 | -